Purine metabolism in Aciduliprofundum boonei (strain DSM 19572 / T469)
Subsystem of Path2Models BMID000000141963, a genome-scale metabolic model of Aciduliprofundum boonei (strain DSM 19572 / T469). It holds 61 reactions and 100 genes.
The model assigns no subsystems; reactions are grouped by the KEGG pathway of their KEGG reaction, so a group may be only a fragment of its pathway. Arrows are two-way because the pipeline did not curate directions.

1. ATP:pyruvate 2-O-phosphotransferase (MNXR4545_i), EC 2.7.1.40
   pyruvate + ATP <=> H(+) + ADP + phosphoenolpyruvate  (intracellular)
   Genes: pyk [Aboo_0946] or ndk [Aboo_1239] or MetaCyc_GJNL_975_MONOMER

2. GTP:pyruvate 2-O-phosphotransferase (MNXR59149_i), EC 2.7.1.40
   H(+) + pyruvate + GTP <=> H(+) + GDP(2-) + phosphoenolpyruvate  (intracellular)
   Genes: pyk [Aboo_0946] or ndk [Aboo_1239]

3. 2'-Deoxyguanosine 5'-diphosphate:oxidized-thioredoxin 2'-oxidoreductase (MNXR55888_i), EC 1.17.4.1
   thioredoxin + GDP(2-) <=> thioredoxin disulfide + H2O + dGDP  (intracellular)
   Genes: ABOO_RS04615 [Aboo_0916] or ABOO_RS05860 [Aboo_1160]

4. ATP:dGDP phosphotransferase (MNXR55762_i), EC 2.7.4.6
   H(+) + ATP + dGDP <=> dGTP(3-) + ADP  (intracellular)
   Genes: ndk [Aboo_1239] or pyk [Aboo_0946] or MetaCyc_GJNL_1281_MONOMER

5. 2'-Deoxyguanosine 5'-triphosphate:oxydized-thioredoxin 2'-oxidoreductase (MNXR4647_i), EC 1.17.4.2
   thioredoxin + GTP <=> thioredoxin disulfide + H2O + dGTP(3-)  (intracellular)
   Genes: ABOO_RS02575 [Aboo_0513]

6. Deoxyguanosine 5'-triphosphate:DNA deoxynucleotidyltransferase (DNA-directed) (MNXR14583_i), EC 2.7.7.7
   diphosphate(3-) + DNA <=> dGTP(3-) + DNA  (intracellular)
   Genes: ABOO_RS03065 [Aboo_0612] or ABOO_RS04645 [Aboo_0922] or ABOO_RS05920 [Aboo_1172] or ABOO_RS06215 [Aboo_1229] or ABOO_RS06640 [Aboo_1316]

7. 2'-Deoxyguanosine 5'-triphosphate diphosphohydrolase (MNXR3894_i), EC 3.5.4.25, 3.6.1.-, 3.6.1.19, 3.6.1.23, 3.6.1.55, 3.6.1.56
   H2O + dGTP(3-) <=> H(+) + diphosphate(3-) + dGMP(2-)  (intracellular)
   Genes: ABOO_RS03285 [Aboo_0656]

8. 5-phosphoribosylamine:diphosphate phospho-alpha-D-ribosyltransferase (glutamate-amidating) (MNXR55597_i), EC 2.4.2.14
   H2O + L-glutamine zwitterion + 5-phosphoribosyl diphosphate <=> diphosphate(3-) + 5-phosphonato-D-ribosylaminium(1-) + L-glutamate  (intracellular)
   Genes: purF [Aboo_1389] or MetaCyc_GJNL_1431_MONOMER

9. Xanthosine-5'-phosphate:L-glutamine amido-ligase (AMP-forming) (MNXR32727_i), EC 6.3.4.1, 6.3.5.2
   H2O + 5'-xanthylate(2-) + ATP + L-glutamine zwitterion <=> 2 H(+) + diphosphate(3-) + GMP(3-) + AMP + L-glutamate  (intracellular)
   Genes: guaA [Aboo_0486] or ABOO_RS03035 [Aboo_0606] or MetaCyc_GJNL_624_MONOMER or MetaCyc_GJNL_503_MONOMER

10. 5'-Phosphoribosylformylglycinamide:L-glutamine amido-ligase (ADP-forming) (MNXR55855_i), EC 6.3.5.3
   H2O + ATP + L-glutamine zwitterion + N(2)-formyl-N(1)-(5-phospho-D-ribosyl)glycinamide(2-) <=> H(+) + 2-(Formamido)-N1-(5-prime-phosphoribosyl)acetamidine + ADP + L-glutamate + phosphate  (intracellular)
   Genes: purQ [Aboo_0911] or purL [Aboo_0912] or purS [Aboo_0913] or MetaCyc_GJNL_941_MONOMER or MetaCyc_GJNL_939_MONOMER or MetaCyc_GJNL_940_MONOMER

11. 2-(Formamido)-N1-(5-phosphoribosyl)acetamidine cyclo-ligase (ADP-forming) (MNXR55853_i), EC 6.3.3.1
   H(+) + ATP + 2-(Formamido)-N1-(5-prime-phosphoribosyl)acetamidine <=> H(+) + 5-amino-1-(5-phosphonato-D-ribosyl)imidazol-3-ium + ADP + phosphate  (intracellular)
   Genes: purM [Aboo_1156] or MetaCyc_GJNL_1194_MONOMER

12. 1-(5-phospho-D-ribosyl)-5-amino-4-imidazolecarboxylate carboxy-lyase (MNXR592_i), EC 4.1.1.21
   2 H(+) + 5-amino-1-(5-phosphonato-D-ribosyl)imidazole-4-carboxylate <=> CO(2) + 5-amino-1-(5-phosphonato-D-ribosyl)imidazol-3-ium  (intracellular)
   Genes: MetaCyc_GJNL_504_MONOMER

13. ATP:carbamate phosphotransferase (MNXR1064_i), EC 2.7.2.2
   2 H(+) + carbamoyl phosphate(2-) + ADP <=> CO(2) + NH4(+) + ATP  (intracellular)
   Genes: arcC [Aboo_0039] or MetaCyc_GJNL_41_MONOMER

14. Deoxyadenosine aminohydrolase (MNXR1403_i), EC 3.5.4.17, 3.5.4.4
   H(+) + H2O + 2'-deoxyadenosine <=> NH4(+) + 2'-deoxyinosine  (intracellular)
   Genes: ABOO_RS01435 [Aboo_0281] or MetaCyc_GJNL_291_MONOMER

15. Deoxyinosine:orthophosphate ribosyltransferase (MNXR4527_i), EC 2.4.2.1, 2.4.2.4
   hypoxanthine + 2-deoxy-alpha-D-ribose 1-phosphate(2-) <=> phosphate + 2'-deoxyinosine  (intracellular)
   Genes: MetaCyc_GJNL_616_MONOMER

16. Adenosine aminohydrolase (MNXR466_i), EC 3.5.4.4
   H(+) + H2O + adenosine <=> NH4(+) + inosine  (intracellular)
   Genes: ABOO_RS01435 [Aboo_0281] or MetaCyc_GJNL_291_MONOMER

17. Xanthosine-5'-phosphate:ammonia ligase (AMP-forming) (MNXR2788_i), EC 6.3.4.1, 6.3.5.2
   2 H(+) + diphosphate(3-) + GMP(3-) + AMP <=> NH4(+) + 5'-xanthylate(2-) + ATP  (intracellular)
   Genes: guaA [Aboo_0486] or ABOO_RS03035 [Aboo_0606] or MetaCyc_GJNL_624_MONOMER

18. Guanine aminohydrolase (MNXR2844_i), EC 3.5.4.3
   H(+) + H2O + guanine <=> NH4(+) + 9H-xanthine  (intracellular)
   Genes: guaD [Aboo_1468] or MetaCyc_GJNL_1514_MONOMER

19. IMP:NAD+ oxidoreductase (MNXR3100_i), EC 1.1.1.205
   H(+) + NADH(2-) + 5'-xanthylate(2-) <=> IMP(2-) + H2O + NAD(+)  (intracellular)
   Genes: guaB [Aboo_0328] or MetaCyc_GJNL_338_MONOMER

20. IMP:L-aspartate ligase (GDP-forming) (MNXR54990_i), EC 6.3.4.4
   H(+) + IMP(2-) + L-aspartate(1-) + GTP <=> 2 H(+) + GDP(2-) + N(6)-(1,2-dicarboxylatoethyl)-AMP(4-) + phosphate  (intracellular)
   Genes: ABOO_RS02000 [Aboo_0397] or MetaCyc_GJNL_410_MONOMER

21. N6-(1,2-dicarboxyethyl)AMP AMP-lyase (fumarate-forming) (MNXR514_i), EC 4.3.2.2
   AMP + fumarate(2-) <=> N(6)-(1,2-dicarboxylatoethyl)-AMP(4-)  (intracellular)
   Genes: purB [Aboo_1162] or MetaCyc_GJNL_1200_MONOMER

22. ATP:GDP phosphotransferase (MNXR55757_i), EC 2.7.4.6, 2.7.4.8
   H(+) + GTP + ADP <=> ATP + GDP(2-)  (intracellular)
   Genes: ndk [Aboo_1239] or pyk [Aboo_0946] or MetaCyc_GJNL_1281_MONOMER

23. GTP phosphohydrolase (MNXR55786_i), EC 3.6.1.15, 3.6.1.3, 3.6.1.5, 3.6.5.-, 3.6.5.1, 3.6.5.2, 3.6.5.3, 3.6.5.4, 3.6.5.5, 3.6.5.6, 3.6.5.n1
   H(+) + H2O + GTP <=> H(+) + GDP(2-) + phosphate  (intracellular)
   Genes: MetaCyc_GJNL_217_MONOMER or MetaCyc_GJNL_1237_MONOMER

24. Inosine 5'-triphosphate pyrophosphohydrolase (MNXR3904_i), EC 3.6.1.-, 3.6.1.19, 3.6.1.8
   H2O + ITP(3-) <=> H(+) + diphosphate(3-) + IMP(2-)  (intracellular)
   Genes: ABOO_RS03285 [Aboo_0656] or MetaCyc_GJNL_675_MONOMER

25. IMP 1,2-hydrolase (decyclizing) (MNXR3099_i), EC 2.1.2.3, 3.5.4.10
   IMP(2-) + H2O <=> 5-formamido-1-(5-phospho-D-ribosyl)imidazole-4-carboxamide(2-)  (intracellular)
   Genes: purH [Aboo_0850] or MetaCyc_GJNL_875_MONOMER

26. 10-Formyltetrahydrofolate:5'-phosphoribosyl-5-amino-4-imidazolecarboxamide formyltransferase (MNXR588_i), EC 2.1.2.3
   10-formyltetrahydrofolate(2-) + 5-amino-1-(5-phospho-D-ribosyl)imidazole-4-carboxamide(2-) <=> 5-formamido-1-(5-phospho-D-ribosyl)imidazole-4-carboxamide(2-) + (6S)-5,6,7,8-tetrahydrofolate  (intracellular)
   Genes: purH [Aboo_0850] or purN [Aboo_0482] or ABOO_RS03190 [Aboo_0636]

27. 5-formaminoimidazole-4-carboxamide-1-beta-D-ribofuranosyl 5'-monophosphate synthetase (MNXR589_i), EC 6.3.4.-
   ATP + 5-amino-1-(5-phospho-D-ribosyl)imidazole-4-carboxamide(2-) + formate <=> 5-formamido-1-(5-phospho-D-ribosyl)imidazole-4-carboxamide(2-) + ADP + phosphate  (intracellular)
   Genes: purH [Aboo_0850]

28. 10-Formyltetrahydrofolate:5'-phosphoribosylglycinamide formyltransferase (MNXR2551_i), EC 2.1.2.2
   H(+) + N(2)-formyl-N(1)-(5-phospho-D-ribosyl)glycinamide(2-) + (6S)-5,6,7,8-tetrahydrofolate <=> 10-formyltetrahydrofolate(2-) + N(1)-(5-phospho-D-ribosyl)glycinamide(1-)  (intracellular)
   Genes: purN [Aboo_0482] or ABOO_RS03190 [Aboo_0636] or purH [Aboo_0850] or MetaCyc_GJNL_499_MONOMER

29. 5-Phospho-D-ribosylamine:glycine ligase (ADP-forming) (MNXR4421_i), EC 6.3.4.13
   H(+) + N(1)-(5-phospho-D-ribosyl)glycinamide(1-) + ADP + phosphate <=> glycine + ATP + 5-phosphonato-D-ribosylaminium(1-)  (intracellular)
   Genes: purD [Aboo_1100] or MetaCyc_GJNL_1137_MONOMER

30. ATP diphosphate-lyase (cyclizing; 3',5'-cyclic-AMP-forming) (MNXR485_i), EC 4.6.1.1
   ATP <=> diphosphate(3-) + 3',5'-cyclic AMP(1-)  (intracellular)
   Genes: cyaB [Aboo_0623] or MetaCyc_GJNL_641_MONOMER

31. ATP:polynucleotide adenylyltransferase (MNXR59150_i), EC 2.7.7.19, 2.7.7.48, 2.7.7.6
   ATP + A 3'-phosphopolynucleotide <=> diphosphate(3-) + A 3'-phosphopolynucleotide  (intracellular)
   Genes: ABOO_RS07870 [Aboo_0179] or spt4 [Aboo_0567] or ABOO_RS02855 [Aboo_0568] or ABOO_RS03830 [Aboo_0764] or ABOO_RS04680 [Aboo_0929] or rpoA2 [Aboo_1089] or ABOO_RS05500 [Aboo_1090] or ABOO_RS05505 [Aboo_1091] or ABOO_RS05510 [Aboo_1092] or ABOO_RS06970 [Aboo_1383] or ABOO_RS07050 [Aboo_1399] or ABOO_RS07460 [Aboo_1477] or ABOO_RS04805 [Aboo_0953]

32. GTP:RNA guanylyltransferase (DNA-directed) (MNXR59156_i), EC 2.7.7.48, 2.7.7.6
   A 3'-phosphopolynucleotide + GTP <=> diphosphate(3-) + A 3'-phosphopolynucleotide  (intracellular)
   Genes: ABOO_RS07870 [Aboo_0179] or spt4 [Aboo_0567] or ABOO_RS02855 [Aboo_0568] or ABOO_RS03830 [Aboo_0764] or ABOO_RS04680 [Aboo_0929] or rpoA2 [Aboo_1089] or ABOO_RS05500 [Aboo_1090] or ABOO_RS05505 [Aboo_1091] or ABOO_RS05510 [Aboo_1092] or ABOO_RS06970 [Aboo_1383] or ABOO_RS07050 [Aboo_1399] or ABOO_RS07460 [Aboo_1477] or ABOO_RS04805 [Aboo_0953]

33. Deoxyadenosine 5'-triphosphate:DNA deoxynucleotidyltransferase (DNA-directed) (MNXR14582_i), EC 2.7.7.7
   diphosphate(3-) + DNA <=> dATP + DNA  (intracellular)
   Genes: ABOO_RS03065 [Aboo_0612] or ABOO_RS04645 [Aboo_0922] or ABOO_RS05920 [Aboo_1172] or ABOO_RS06215 [Aboo_1229] or ABOO_RS06640 [Aboo_1316]

34. 2'-Deoxyadenosine 5'-triphosphate:oxydized-thioredoxin 2'-oxidoreductase (MNXR4645_i), EC 1.17.4.2
   thioredoxin + ATP <=> thioredoxin disulfide + H2O + dATP  (intracellular)
   Genes: ABOO_RS02575 [Aboo_0513]

35. ATP:dADP phosphotransferase (MNXR55765_i), EC 2.7.4.6
   ATP + dADP <=> dATP + ADP  (intracellular)
   Genes: ndk [Aboo_1239] or pyk [Aboo_0946] or MetaCyc_GJNL_1281_MONOMER

36. dATP:pyruvate 2-O-phosphotransferase (MNXR59224_i), EC 2.7.1.40
   pyruvate + dATP <=> H(+) + dADP + phosphoenolpyruvate  (intracellular)
   Genes: pyk [Aboo_0946] or ndk [Aboo_1239]

37. 2'-Deoxyadenosine 5'-diphosphate:oxidized-thioredoxin 2'-oxidoreductase (MNXR55886_i), EC 1.17.4.1
   thioredoxin + ADP <=> thioredoxin disulfide + H2O + dADP  (intracellular)
   Genes: ABOO_RS04615 [Aboo_0916] or ABOO_RS05860 [Aboo_1160] or MetaCyc_GJNL_944_MONOMER or MetaCyc_GJNL_1198_MONOMER

38. ATP:dAMP phosphotransferase (MNXR55198_i), EC 2.7.4.11, 2.7.4.3
   dADP + ADP <=> ATP + dAMP  (intracellular)
   Genes: ABOO_RS07575 [Aboo_1497]

39. dGTP:pyruvate 2-O-phosphotransferase (MNXR59293_i), EC 2.7.1.40
   pyruvate + dGTP(3-) <=> H(+) + dGDP + phosphoenolpyruvate  (intracellular)
   Genes: pyk [Aboo_0946] or ndk [Aboo_1239]

40. AMP:diphosphate phospho-D-ribosyltransferase (MNXR54984_i), EC 2.4.2.7, 2.4.2.8
   adenine + 5-phosphoribosyl diphosphate <=> diphosphate(3-) + AMP  (intracellular)
   Genes: hpt [Aboo_0837]

41. ATP:sulfate adenylyltransferase (MNXR4764_i), EC 2.7.7.4
   H(+) + ATP + sulfate <=> diphosphate(3-) + adenosine 5'-phosphosulfate  (intracellular)
   Genes: sat [Aboo_0231] or MetaCyc_GJNL_76_MONOMER or MetaCyc_GJNL_241_MONOMER

42. ATP:adenylylsulfate 3'-phosphotransferase (MNXR513_i), EC 2.7.1.25
   H(+) + 3'-phosphoadenosine-5'-phosphosulfate + ADP <=> adenosine 5'-phosphosulfate + ATP  (intracellular)
   Genes: cysC [Aboo_0234] or MetaCyc_GJNL_244_MONOMER

43. GTP diphosphohydrolase (diphosphate-forming) (MNXR3897_i), EC 3.5.4.25, 3.6.1.19, 3.6.1.55, 3.6.1.8, 3.6.1.9
   H2O + GTP <=> H(+) + diphosphate(3-) + GMP(3-)  (intracellular)
   Genes: ABOO_RS03285 [Aboo_0656]

44. GMP:diphosphate 5-phospho-alpha-D-ribosyltransferase (MNXR55611_i), EC 2.4.2.22, 2.4.2.7, 2.4.2.8
   guanine + 5-phosphoribosyl diphosphate <=> diphosphate(3-) + GMP(3-)  (intracellular)
   Genes: hpt [Aboo_0837]

45. XTP pyrophosphohydrolase (MNXR3896_i), EC 3.6.1.-, 3.6.1.19
   H(+) + diphosphate(3-) + 5'-xanthylate(2-) <=> XTP(3-) + H2O  (intracellular)
   Genes: ABOO_RS03285 [Aboo_0656] or MetaCyc_GJNL_675_MONOMER

46. 2'-Deoxyinosine-5'-triphosphate pyrophosphohydrolase (MNXR55792_i), EC 3.6.1.-, 3.6.1.19
   dITP + H2O <=> H(+) + diphosphate(3-) + dIMP  (intracellular)
   Genes: ABOO_RS03285 [Aboo_0656] or MetaCyc_GJNL_675_MONOMER

47. GTP diphosphate-lyase (cyclizing; 3',5'-cyclic-GMP-forming) (MNXR2843_i), EC 4.6.1.1, 4.6.1.2
   diphosphate(3-) + 3',5'-cyclic GMP(1-) <=> GTP  (intracellular)
   Genes: cyaB [Aboo_0623]

48. 1-(5'-Phosphoribosyl)-5-amino-4-imidazolecarboxamide:pyrophosphate phosphoribosyltransferase (MNXR54985_i), EC 2.4.2.7
   5-phosphoribosyl diphosphate + 5-amino-4-imidazolecarboxyamide <=> diphosphate(3-) + 5-amino-1-(5-phospho-D-ribosyl)imidazole-4-carboxamide(2-)  (intracellular)
   Genes: hpt [Aboo_0837]

49. 1-(5'-Phosphoribosyl)-5-amino-4-(N-succinocarboxamide)-imidazole AMP-lyase (MNXR515_i), EC 4.3.2.2
   (2S)-2-[5-amino-1-(5-O-phosphonato-beta-D-ribosyl)imidazole-4-carboxamido]succinate <=> 5-amino-1-(5-phospho-D-ribosyl)imidazole-4-carboxamide(2-) + fumarate(2-)  (intracellular)
   Genes: purB [Aboo_1162] or MetaCyc_GJNL_1200_MONOMER

50. ATP:D-ribose-5-phosphate diphosphotransferase (MNXR55861_i), EC 2.7.6.1
   H(+) + AMP + 5-phosphoribosyl diphosphate <=> ATP + D-ribose 5-phosphate  (intracellular)
   Genes: ABOO_RS01065 [Aboo_0204] or MetaCyc_GJNL_213_MONOMER

51. D-Ribose 1,5-phosphomutase (MNXR55844_i), EC 5.4.2.2, 5.4.2.7
   alpha-D-ribose 1-phosphate(2-) <=> D-ribose 5-phosphate  (intracellular)
   Genes: ABOO_RS00965 [Aboo_0187] or glmM [Aboo_1538]

52. ADP-ribose ribophosphohydrolase (MNXR54983_i), EC 3.6.1.-, 3.6.1.13, 3.6.1.21, 3.6.1.53
   H2O + ADP-D-ribose <=> 2 H(+) + AMP + D-ribose 5-phosphate  (intracellular)
   Genes: ABOO_RS07370 [Aboo_1460]

53. 1-(5-Phosphoribosyl)-5-amino-4-carboxyimidazole:L-aspartate ligase (ADP-forming) (MNXR4425_i), EC 6.3.2.6
   H(+) + (2S)-2-[5-amino-1-(5-O-phosphonato-beta-D-ribosyl)imidazole-4-carboxamido]succinate + ADP + phosphate <=> ATP + L-aspartate(1-) + 5-amino-1-(5-phosphonato-D-ribosyl)imidazole-4-carboxylate  (intracellular)
   Genes: ABOO_RS02240 [Aboo_0445] or MetaCyc_GJNL_459_MONOMER

54. 5-carboxyamino-1-(5-phospho-D-ribosyl)imidazole carboxymutase (MNXR591_i), EC 5.4.99.18
   5-amino-1-(5-phosphonato-D-ribosyl)imidazole-4-carboxylate <=> 5-carboxylatoamino-1-(5-O-phosphonato-D-ribosyl)imidazole(3-)  (intracellular)
   Genes: purE [Aboo_0487]

55. ATP:ADP phosphatransferase (MNXR883_i), EC 2.4.2.12, 2.7.4.6, 3.6.4.10
   ATP + ADP <=> ATP + ADP  (intracellular)
   Genes: ndk [Aboo_1239] or pyk [Aboo_0946]

56. ATP:AMP phosphotransferase (MNXR479_i), EC 2.7.4.3
   AMP + ATP <=> 2 ADP  (intracellular)
   Genes: ABOO_RS07575 [Aboo_1497] or MetaCyc_GJNL_1268_MONOMER or MetaCyc_GJNL_1547_MONOMER

57. ATP:IDP phosphotransferase (MNXR55766_i), EC 2.7.4.6
   H(+) + ATP + IDP <=> ITP(3-) + ADP  (intracellular)
   Genes: ndk [Aboo_1239]

58. ATP:dIDP phosphotransferase (MNXR55758_i), EC 2.7.4.6
   dIDP + ATP <=> dITP + ADP  (intracellular)
   Genes: ndk [Aboo_1239]

59. ATP phosphohydrolase (MNXR892_i), EC 3.6.3.6
   H2O + ATP <=> H(+) + ADP + phosphate  (intracellular)
   Genes: ABOO_RS01510 [Aboo_0296] or ABOO_RS05750 [Aboo_1137] or ABOO_RS06370 [Aboo_1261] or ABOO_RS06375 [Aboo_1262] or ABOO_RS06380 [Aboo_1263] or ABOO_RS06385 [Aboo_1264] or ABOO_RS06390 [Aboo_1265] or ABOO_RS06400 [Aboo_1267] or MetaCyc_GJNL_419_MONOMER or MetaCyc_GJNL_1426_MONOMER or MetaCyc_GJNL_760_MONOMER or MetaCyc_GJNL_878_MONOMER or MetaCyc_GJNL_1247_MONOMER or MetaCyc_GJNL_1109_MONOMER or MetaCyc_GJNL_984_MONOMER

60. Deoxyadenosine:orthophosphate ribosyltransferase (MNXR4523_i), EC 2.4.2.1, 2.4.2.4
   adenine + 2-deoxy-alpha-D-ribose 1-phosphate(2-) <=> 2'-deoxyadenosine + phosphate  (intracellular)
   Genes: MetaCyc_GJNL_616_MONOMER

61. Deoxyguanosine:orthophosphate ribosyltransferase (MNXR4525_i), EC 2.4.2.1, 2.4.2.4
   guanine + 2-deoxy-alpha-D-ribose 1-phosphate(2-) <=> 2'-deoxyguanosine + phosphate  (intracellular)
   Genes: MetaCyc_GJNL_616_MONOMER